AminoAcids tRNA in an organism or community that the file does not name
Subsystem of iTH366_modified_tewari (Nexia23/Plasmodium_abs_FBA), a genome-scale metabolic model of an organism or community that the file does not name. It holds 4 reactions and 4 genes.

1. Alanine-tRNA ligase (ALATRS), EC 6.1.1.7
   L-Alanine + ATP + tRNA-Ala => L-Alanyl-tRNA-Ala + AMP + Diphosphate  (cyto)
   Genes: PF13_0354

2. Cysteine-tRNA ligase (CYSTRS), EC 6.1.1.15, 6.1.1.16
   ATP + L-Cysteine + tRNA-Cys => AMP + L-Cysteinyl-tRNA-Cys + Diphosphate  (cyto)
   Genes: PF10_0149

3. Histidine-tRNA ligase (HISTRS), EC 6.1.1.21
   ATP + L-Histidine + tRNA-His => AMP + L-Histidyl-tRNA-His + Diphosphate  (cyto)
   Genes: PF14_0428

4. Threonine-tRNA ligase (THRTRS), EC 6.1.1.3
   ATP + L-Threonine + tRNA-Thr => AMP + Diphosphate + L-Threonyl-tRNA-Thr  (cyto)
   Genes: PF11_0270

Genes: PF13_0354, PF10_0149, PF14_0428, PF11_0270